Porphyrin and chlorophyll metabolism in Anabaena cylindrica (strain ATCC 27899 / PCC 7122)
Subsystem of Path2Models BMID000000142405, a genome-scale metabolic model of Anabaena cylindrica (strain ATCC 27899 / PCC 7122). It holds 55 reactions and 50 genes.
The model assigns no subsystems; reactions are grouped by the KEGG pathway of their KEGG reaction, so a group may be only a fragment of its pathway. Arrows are two-way because the pipeline did not curate directions.

reaction | equation | compartment | EC | gene rule | PMID
MNXR5441_i: Bilirubin:NAD+ oxidoreductase | H(+) + NADH(2-) + biliverdin(2-) ⇌ bilirubin(2-) + NAD(+) | intracellular | 1.3.1.24 | Anacy_0624 | -
MNXR956_i: Bilirubin:NADP+ oxidoreductase | H(+) + biliverdin(2-) + NADPH ⇌ NADP(+) + bilirubin(2-) | intracellular | 1.3.1.24 | Anacy_0624 | -
MNXR48203_i: L-glutamate-semialdehyde: NADP+ oxidoreductase(L-glutamyl-tRNA(Glu)-forming) | H(+) + NADPH + L-glutamyl-tRNA(Glu) ⇌ (S)-4-amino-5-oxopentanoic acid zwitterion + NADP(+) + tRNA(Glu) | intracellular | 1.2.1.70 | Anacy_2452 | -
MNXR2422_i: (S)-4-Amino-5-oxopentanoate 4,5-aminomutase | 5-aminolevulinate ⇌ (S)-4-amino-5-oxopentanoic acid zwitterion | intracellular | 5.4.3.8 | Anacy_3500 | -
MNXR55165_i: R05812 | H(+) + cobalt-precorrin-6A + NADPH ⇌ NADP(+) + cobalt-dihydro-precorrin 6 | intracellular | 1.3.1.54 | Anacy_4770 | -
MNXR32809_i: precorrin-6Y:NADP+ oxidoreductase | H(+) + H(+) + precorrin-6A + NADPH ⇌ NADP(+) + precorrin-6B | intracellular | 1.3.1.54 | Anacy_4770 | -
MNXR61022_i: R09058 | 3 H(+) + H(+) + Geranylgeranyl diphosphate + 3 NADPH + Bacteriochlorophyllide a ⇌ diphosphate(3-) + bacteriochlorophyll a + 3 NADP(+) | intracellular | - | Anacy_4897 or Anacy_4688 | -
MNXR61021_i: R09057 | 3 H(+) + Bacteriochlorophyllide b + Geranylgeranyl diphosphate + 3 NADPH ⇌ diphosphate(3-) + 3 NADP(+) + Bacterio-chlorophyll b | intracellular | - | Anacy_4897 or Anacy_4688 | -
MNXR38018_i: Chlorophyllide-a:NADP+ 7,8-oxidoreductase | H(+) + NADPH + monovinyl protochlorophyllide a ⇌ NADP(+) + chlorophyllide a | intracellular | 1.3.1.33 | Anacy_4067 or Anacy_4069 or Anacy_5053 | -
MNXR56266_i: chlorophyllide-a:phytyl-diphosphate phytyltransferase | H(+) + diphosphate(3-) + chlorophyll a ⇌ H(+) + chlorophyllide a + Phytyl diphosphate | intracellular | 2.5.1.62, 3.1.1.14 | Anacy_4897 | -
MNXR60060_i: ATP-dependent ferredoxin:protochlorophyllide-a 7,8-oxidoreductase | reduced ferredoxin + 2 ATP + chlorophyllide a ⇌ oxidized ferredoxin + 2 ADP + 2 phosphate + monovinyl protochlorophyllide a | intracellular | 1.3.7.7 | Anacy_4067 or Anacy_4069 or Anacy_5053 | -
MNXR59920_i: (3Z)-phycocyanobilin:ferredoxin oxidoreductase | reduced ferredoxin + biliverdin(2-) ⇌ oxidized ferredoxin + (3Z)-Phycocyanobilin | intracellular | 1.3.7.5 | Anacy_4481 | -
MNXR37702_i: chlorophyll chlorophyllidohydrolase | H2O + chlorophyll a ⇌ H(+) + phytol + chlorophyllide a | intracellular | 3.1.1.14 | Anacy_4897 | -
MNXR61028_i: chlorophyll chlorophyllidohydrolase | H(+) + phytol + chlorophyllide b ⇌ chlorophyll b + H2O | intracellular | 3.1.1.14 | Anacy_4897 | -
MNXR61027_i: chlorophyllide-b:phytyl-diphosphate phytyltransferase | H(+) + chlorophyll b + diphosphate(3-) ⇌ H(+) + Phytyl diphosphate + chlorophyllide b | intracellular | 2.5.1.-, 2.5.1.62 | Anacy_4897 | -
MNXR55622_i: protoheme IX farnesyltransferase | H2O + heme b + Farnesyl diphosphate ⇌ diphosphate(3-) + ferroheme o | intracellular | 2.5.1.- | Anacy_4798 | -
MNXR2936_i: R07412 | ferroheme o ⇌ heme a | intracellular | - | Anacy_4799 | -
MNXR48752_i: L-glutamate:tRNA(Glu) ligase (AMP-forming) | ATP + L-glutamate + tRNA(Glu) ⇌ diphosphate(3-) + AMP + L-glutamyl-tRNA(Glu) | intracellular | 6.1.1.17, 6.1.1.24 | Anacy_4835 | -
MNXR356_i: R05222 | H(+) + GTP + adenosylcobinamide phosphate(1-) ⇌ diphosphate(3-) + adenosylcobinamide-GDP | intracellular | 2.7.7.62 | Anacy_4996 | -
MNXR496_i: R05223 | H(+) + GMP(3-) + adenosylcobalamin ⇌ adenosylcobinamide-GDP + alpha-ribazole | intracellular | 2.7.8.26 | Anacy_4311 | -
MNXR32100_i: S-Adenosyl-L-methionine:1-precorrin-6Y C5,15-methyltransferase (C-12-decarboxylating) | 2 H(+) + CO(2) + precorrin-8X(7-) + 2 S-adenosyl-L-homocysteine ⇌ 2 S-adenosyl-L-methionine + precorrin-6B | intracellular | 2.1.1.132 | Anacy_5259 | -
MNXR1273_i: coproporphyrinogen-III:S-adenosyl-L-methionine oxidoreductase(decarboxylating) | 2 CO(2) + 2 5'-deoxyadenosine + protoporphyrinogen(2-) + 2 L-methionine zwitterion ⇌ 2 S-adenosyl-L-methionine + coproporphyrinogen III(4-) | intracellular | 1.3.99.22 | Anacy_0231 or Anacy_5277 or Anacy_3446 or Anacy_3759 | -
MNXR51131_i: S-adenosyl-L-methionine:magnesium-protoporphyrin-IX O-methyltransferase | S-adenosyl-L-homocysteine + magnesium-protoporphyrin IX 13-monomethyl ester ⇌ S-adenosyl-L-methionine + Mg-protoporphyrin | intracellular | 2.1.1.11 | Anacy_4440 | -
MNXR32574_i: S-adenosyl-L-methionine:uroporphyrin-III C-methyltransferase | H(+) + 2 S-adenosyl-L-homocysteine + dihydrosirohydrochlorin ⇌ 2 S-adenosyl-L-methionine + uroporphyrinogen III(8-) | intracellular | 2.1.1.107 | Anacy_5291 or Anacy_5292 | -
MNXR59918_i: S-adenosyl-L-methionine:cobalt-factor-II C20-methyltransferase | H(+) + S-adenosyl-L-homocysteine + cobalt-factor III ⇌ S-adenosyl-L-methionine + cobalt-sirohydrochlorin | intracellular | 2.1.1.151 | Anacy_5143 | -
MNXR30917_i: R05809 | S-adenosyl-L-homocysteine + cobalt-precorrin 4 ⇌ S-adenosyl-L-methionine + cobalt-precorrin 3 | intracellular | 2.1.1.131 | Anacy_5144 | -
MNXR30918_i: cobalt-precorrin-4 methyltransferase | H(+) + S-adenosyl-L-homocysteine + cobalt-precorrin 5 ⇌ S-adenosyl-L-methionine + cobalt-precorrin 4 | intracellular | 2.1.1.133 | Anacy_1559 | -
MNXR60513_i: S-adenosyl-L-methionine:precorrin-7 C15-methyltransferase (C-12-decarboxylating) | H(+) + S-adenosyl-L-homocysteine + cobalt-precorrin-8X ⇌ S-adenosyl-L-methionine + cobalt-precorrin-7 | intracellular | 2.1.1.196 | Anacy_2653 | -
MNXR32098_i: S-adenosyl-L-methionine:precorrin-4 C20-methyltransferase | H(+) + precorrin-3A(7-) + S-adenosyl-L-homocysteine ⇌ S-adenosyl-L-methionine + dihydrosirohydrochlorin | intracellular | 2.1.1.130 | Anacy_5143 | -
MNXR4114_i: S-adenosyl-L-methionine:precorrin-3B C17-methyltransferase | 2 H(+) + precorrin-4(8-) + S-adenosyl-L-homocysteine ⇌ precorrin-3B(7-) + S-adenosyl-L-methionine | intracellular | 2.1.1.131 | Anacy_5144 | -
MNXR4113_i: S-adenosyl-L-methionine:precorrin-4 C11 methyltransferase | H(+) + precorrin-5(8-) + S-adenosyl-L-homocysteine ⇌ precorrin-4(8-) + S-adenosyl-L-methionine | intracellular | 2.1.1.133 | Anacy_1559 | -
MNXR60511_i: S-adenosyl-L-methionine:cobalt-precorrin-5B (C1)-methyltransferase | 2 H(+) + S-adenosyl-L-homocysteine + cobalt-precorrin-6A ⇌ S-adenosyl-L-methionine + Cobalt-precorrin 5B | intracellular | 2.1.1.195 | Anacy_4120 | -
MNXR60510_i: cobalt-precorrin 5A acylhydrolase | H(+) + acetaldehyde + Cobalt-precorrin 5B ⇌ 2 H(+) + H2O + cobalt-precorrin 5 | intracellular | 3.7.1.12 | Anacy_5144 | -
MNXR5288_i: Uroporphyrinogen-III carboxy-lyase | 4 H(+) + uroporphyrinogen III(8-) ⇌ 4 CO(2) + coproporphyrinogen III(4-) | intracellular | 4.1.1.37 | Anacy_5239 | -
MNXR1272_i: Coproporphyrinogen:oxygen oxidoreductase(decarboxylating) | 2 H(+) + dioxygen + coproporphyrinogen III(4-) ⇌ 2 CO(2) + 2 H2O + protoporphyrinogen(2-) | intracellular | 1.3.3.3 | Anacy_3446 or Anacy_3759 or Anacy_0231 or Anacy_5277 | -
MNXR5289_i: Uroporphyrinogen I carboxy-lyase | 4 H(+) + uroporphyrinogen I ⇌ 4 CO(2) + coproporphyrinogen I | intracellular | 4.1.1.37 | Anacy_5239 | -
MNXR5287_i: Hydroxymethylbilane hydro-lyase(cyclizing) | H2O + uroporphyrinogen III(8-) ⇌ preuroporphyrinogen(8-) | intracellular | 4.2.1.75 | Anacy_5291 or Anacy_5292 | -
MNXR2980_i: porphobilinogen:(4-[2-carboxyethyl]-3-[carboxymethyl]pyrrol-2-yl)methyltransferase (hydrolysing) | H2O + 4 porphobilinogen(1-) ⇌ 4 NH4(+) + preuroporphyrinogen(8-) | intracellular | 2.5.1.61, 4.2.1.24, 4.3.1.8 | Anacy_5245 | -
MNXR55730_i: Magnesium-protoporphyrin IX chelatase | H2O + ATP + Mg(2+) + Protoporphyrin ⇌ 3 H(+) + ADP + phosphate + Mg-protoporphyrin | intracellular | 6.6.1.1 | Anacy_0682 or Anacy_2350 or Anacy_3735 or Anacy_4661 | -
MNXR55401_i: protoheme ferro-lyase (protoporphyrin-forming) | 2 H(+) + heme b ⇌ Fe(2+) + Protoporphyrin | intracellular | 4.99.1.1 | Anacy_1831 or Anacy_4700 | -
MNXR4380_i: 5-aminolevulinate hydro-lyase (adding 5-aminolevulinate and cyclizing; porphobilinogen-forming) | H(+) + 2 H2O + porphobilinogen(1-) ⇌ 2 5-aminolevulinate | intracellular | 4.2.1.24 | Anacy_0537 or Anacy_5206 | -
MNXR32101_i: Precorrin 8X 11,12-methylmutase | H(+) + precorrin-8X(7-) ⇌ hydrogenobyrinate | intracellular | 5.4.1.2 | Anacy_0609 or Anacy_5142 or Anacy_5827 | -
MNXR36169_i: R05224 | 2 H2O + 2 ATP + 2 L-glutamine zwitterion + hydrogenobyrinate ⇌ 2 H(+) + 2 ADP + 2 L-glutamate + 2 phosphate + hydrogenobyrinate a,c-diamide | intracellular | 6.3.5.9 | Anacy_1026 | -
MNXR36227_i: cobyrinate:L-glutamine amido-ligase (ADP-forming) | 2 H(+) + 2 ADP + 2 L-glutamate + 2 phosphate + cob(II)yrinic acid a,c diamide(4-) ⇌ cob(II)yrinate(6-) + 2 H2O + 2 ATP + 2 L-glutamine zwitterion | intracellular | 6.3.5.11 | Anacy_1026 | -
MNXR55166_i: R05814 | cob(II)yrinate(6-) ⇌ cobalt-precorrin-8X | intracellular | 5.4.1.2 | Anacy_0609 or Anacy_5142 or Anacy_5827 | -
MNXR36170_i: R05225 | 4 H(+) + 4 ADP + adenosylcobyrate + 4 L-glutamate + 4 phosphate ⇌ adenosylcob(III)yrinate a,c-diamide + 4 H2O + 4 ATP + 4 L-glutamine zwitterion | intracellular | 6.3.5.10 | Anacy_2341 | -
MNXR55175_i: ATP:cob(I)yrinic acid-a,c-diamide Cobeta-adenosyltransferase | H(+) + ATP + Cob(I)yrinate a,c diamide ⇌ adenosylcob(III)yrinate a,c-diamide + triphosphate(4-) | intracellular | 2.5.1.17 | Anacy_0461 or Anacy_2298 or Anacy_4505 | -
MNXR1053_i: ATP:cobinamide Cobeta-adenosyltransferase | H(+) + cob(I)inamide + ATP ⇌ triphosphate(4-) + adenosylcobinamide | intracellular | 2.5.1.17 | Anacy_0461 or Anacy_2298 or Anacy_4505 | -
MNXR495_i: R05221 | H(+) + ADP + adenosylcobinamide phosphate(1-) ⇌ ATP + adenosylcobinamide | intracellular | 2.7.1.156 | Anacy_4996 | -
MNXR60183_i: R06558 | H(+) + GTP + adenosylcobinamide ⇌ H(+) + GDP(2-) + adenosylcobinamide phosphate(1-) | intracellular | 2.7.1.156 | Anacy_4996 | -
MNXR469_i: adenosylcobyric acid:(R)-1-aminopropan-2-yl phosphate ligase | H(+) + ADP + adenosylcobinamide phosphate(1-) + phosphate ⇌ (R)-1-ammoniopropan-2-yl phosphate(1-) + ATP + adenosylcobyrate | intracellular | 6.3.1.10 | Anacy_3559 | -
MNXR468_i: adenosylcobyric acid:(R)-1-aminopropan-2-ol ligase (ADP-forming) | H(+) + adenosylcobinamide + ADP + phosphate ⇌ (2R)-2-hydroxypropylammonium + ATP + adenosylcobyrate | intracellular | 6.3.1.10 | Anacy_3559 | -
MNXR494_i: adenosylcobinamide amidohydrolase | H2O + adenosylcobinamide ⇌ (2R)-2-hydroxypropylammonium + adenosylcobyrate | intracellular | 3.5.1.90 | Anacy_3559 | -
MNXR55153_i: hydrogenobyrinic-acid-a,c-diamide:cobalt cobalt-ligase (ADP-forming) | H2O + ATP + Co(2+) + hydrogenobyrinate a,c-diamide ⇌ 3 H(+) + ADP + phosphate + cob(II)yrinic acid a,c diamide(4-) | intracellular | 6.6.1.2 | Anacy_2892 | -
MNXR59514_i: Hemoglobin:oxygen oxidoreductase (alpha-methylene-oxydizing, hydroxylating) | Fe(3+) + 3 H2O + carbon monoxide(1+) + biliverdin(2-) + FAD + globin ⇌ FADH2 + 3 dioxygen + hemoglobin | intracellular | 1.14.99.3 | Anacy_0232 or Anacy_3844 | -